247156.8 (emmamglass/ProbioticsAndWomensHealth): Pentose and glucuronate interconversions
Organism: Nocardia farcinica IFM 10152
6 reactions and 20 genes.
The model file names no subsystems; reactions are grouped by the subsystem or pathway that their identifiers have in BiGG, VMH, KEGG or MetaCyc, so a group may be only a fragment of its pathway.
Gene identifiers with a prefix, such as sld:T261_0279, appear to be sequence matches in KEGG and can belong to other species.

- 2,5-Dioxopentanoate + H2O + NADP <=> NADPH + 2-Oxoglutarate + 2 H+ in the cytosol. 2,5-dioxopentanoate:NADP+ 5-oxidoreductase (EC 1.2.1.26, 1.2.1.3), encoded by sld:T261_0279 or nfa:NFA_12040 or nfa:NFA_54770 or nfa:NFA_9820 or nfa:NFA_35030 or nfa:NFA_12210 or nfa:NFA_46630 or bme:BMEII0141.
- 2-keto-3-deoxygluconate + NAD <=> 2,5-Diketo-3-deoxy-D-gluconate + NADH + H+ in the cytosol. 2-Dehydro-3-deoxy-D-gluconate:NAD+ 5-oxidoreductase (EC 1.1.1.125, 1.1.1.127), encoded by vba:IMCC26134_02020 or rrz:CS378_17295 or nfa:NFA_54300 or diz:CT688_13150 or noy:EXE57_04805 or ttr:Tter_2006 or gme:Gmet_2206.
- L-ribulose-5-phosphate <=> D-Xylulose5-phosphate in the cytosol. L-ribulose-5-phosphate 4-epimerase (EC 5.1.3.4), encoded by nfr:ERS450000_02955.
- UTP + Glucose-1-phosphate <=> PPi + UDP-glucose in the cytosol. GALU (EC 2.7.7.9), encoded by nfa:NFA_49530 or nfa:NFA_17780.
- L-Lyxulose + ATP <=> L-Xylulose 1-phosphate + ADP + H+ in the cytosol. Atp:L-Xylulose 1-Phosphotransferase (EC 2.7.1.5), encoded by nfa:NFA_32950.
- L-Lyxulose <=> L-Lyxose in the cytosol. L-Lyxose Aldose-Ketose-Isomerase (EC 5.3.1.-), encoded by nfa:NFA_32930.

Genes: sld:T261_0279, nfa:NFA_12040, nfa:NFA_54770, nfa:NFA_9820, nfa:NFA_35030, nfa:NFA_12210, nfa:NFA_46630, bme:BMEII0141, vba:IMCC26134_02020, rrz:CS378_17295, nfa:NFA_54300, diz:CT688_13150, noy:EXE57_04805, ttr:Tter_2006, gme:Gmet_2206, nfr:ERS450000_02955, nfa:NFA_49530, nfa:NFA_17780, nfa:NFA_32950, nfa:NFA_32930